Fructose and mannose metabolism - Microbacterium sp. SGAir0570
KEGG pathway mics00051
Organism: Microbacterium sp. SGAir0570 (Prokaryotes > Bacteria > Actinomycetota > Microbacterium)
Genes are placed on KEGG's reference pathway by orthology. The organism may not use every step.
Class: Metabolism > Carbohydrate metabolism

GDP-Man biosynthesis, Fru-6P => GDP-Man (module M01000, complete in this genome)
1. D-Fructose 6-phosphate <=> D-Mannose 6-phosphate. D-Mannose 6-phosphate <=> D-Fructose 6-phosphate (R00772, EC 5.3.1.8). Catalysed by mannose-6-phosphate isomerase: manA (C1N74_12060).
2. D-Mannose 6-phosphate <=> D-Mannose 1-phosphate (R01818, EC 5.4.2.8). Catalysed by phosphomannomutase: C1N74_12305.
3. D-Mannose 1-phosphate => GDP-mannose. GTP + D-Mannose 1-phosphate <=> Diphosphate + GDP-mannose (R00885, EC 2.7.7.13). Catalysed by mannose-1-phosphate guanylyltransferase: C1N74_12395.

GDP-L-Fuc biosynthesis, GDP-Man => GDP-L-Fuc (module M01016, complete in this genome)
1. GDP-mannose => GDP-4-dehydro-6-deoxy-D-mannose. GDP-mannose <=> GDP-4-dehydro-6-deoxy-D-mannose + H2O (R00888, EC 4.2.1.47). Catalysed by GDPmannose 4,6-dehydratase: gmd (C1N74_13325).
2. GDP-4-dehydro-6-deoxy-D-mannose => GDP-L-fucose. GDP-L-fucose + NADP+ <=> GDP-4-dehydro-6-deoxy-D-mannose + NADPH + H+ (R05692, EC 1.1.1.271). Catalysed by GDP-L-fucose synthase: C1N74_13330.

Further reactions
  D-Fructose => D-Fructose 6-phosphate. ATP + D-Fructose <=> ADP + D-Fructose 6-phosphate (R00760, EC 2.7.1.4). Catalysed by fructokinase: C1N74_13935.
  D-Fructose 6-phosphate => D-Fructose 1,6-bisphosphate. ATP + D-Fructose 6-phosphate <=> ADP + D-Fructose 1,6-bisphosphate (R00756, EC 2.7.1.11). Catalysed by ATP-dependent phosphofructokinase / diphosphate-dependent phosphofructokinase: C1N74_11125.
  D-Fructose 1,6-bisphosphate => D-Fructose 6-phosphate. D-Fructose 1,6-bisphosphate + H2O <=> D-Fructose 6-phosphate + Orthophosphate (R00762, EC 3.1.3.11). Catalysed by fructose-1,6-bisphosphatase II: glpX (C1N74_09135).
  D-Fructose 6-phosphate <=> D-Fructose 1,6-bisphosphate. Diphosphate + D-Fructose 6-phosphate <=> Orthophosphate + D-Fructose 1,6-bisphosphate (R00764, EC 2.7.1.90). Catalysed by ATP-dependent phosphofructokinase / diphosphate-dependent phosphofructokinase: C1N74_11125.
  D-Fructose 1,6-bisphosphate <=> D-Glyceraldehyde 3-phosphate. D-Fructose 1,6-bisphosphate <=> Glycerone phosphate + D-Glyceraldehyde 3-phosphate (R01068, EC 4.1.2.13). Catalysed by fructose-bisphosphate aldolase, class II: C1N74_09140.
  D-Glyceraldehyde 3-phosphate <=> Glycerone phosphate (R01015, EC 5.3.1.1). Catalysed by triosephosphate isomerase (TIM): C1N74_01100, C1N74_02590, C1N74_06075.
  D-Fructose 1-phosphate <=> Glycerone phosphate + D-Glyceraldehyde (R02568, EC 4.1.2.13). Catalysed by fructose-bisphosphate aldolase, class II: C1N74_09140.
  D-Fructose 1-phosphate => D-Fructose 1,6-bisphosphate. ATP + D-Fructose 1-phosphate <=> ADP + D-Fructose 1,6-bisphosphate (R13203, EC 2.7.1.56). Catalysed by 1-phosphofructokinase: C1N74_07360.
  D-Fructose => D-Fructose 1-phosphate. Protein N(pi)-phospho-L-histidine + D-Fructose <=> Protein histidine + D-Fructose 1-phosphate (R03232, EC 2.7.1.202). Catalysed by fructose PTS system EIIBC or EIIC component: C1N74_07365.
  L-Rhamnose <=> L-Rhamnulose (R02437, EC 5.3.1.14). Catalysed by L-rhamnose isomerase / sugar isomerase: rhaI (C1N74_02555).
  L-Rhamnulose => L-Rhamnulose 1-phosphate. ATP + L-Rhamnulose <=> ADP + L-Rhamnulose 1-phosphate (R03014, EC 2.7.1.5). Catalysed by rhamnulokinase: C1N74_02535.
  D-Sorbitol <=> D-Fructose. D-Sorbitol + NAD+ <=> D-Fructose + NADH + H+ (R00875, EC 1.1.1.14). Catalysed by L-iditol 2-dehydrogenase: C1N74_10085.
  alpha-D-Glucose <=> D-Fructose (R00878, EC 5.3.1.5). Catalysed by xylose isomerase: C1N74_14475.
  D-Sorbitol => alpha-D-Glucose. D-Sorbitol + Oxygen <=> alpha-D-Glucose + Hydrogen peroxide (R11620, EC 1.1.3.41). Catalysed by alditol oxidase: C1N74_03445.
  D-Allose 6-phosphate <=> D-Allulose 6-phosphate (R09030, EC 5.3.1.6). Catalysed by ribose 5-phosphate isomerase B: C1N74_01105, C1N74_02595, C1N74_08005.
  D-Mannitol 1-phosphate <=> D-Fructose 6-phosphate. D-Mannitol 1-phosphate + NAD+ <=> D-Fructose 6-phosphate + NADH + H+ (R00758, EC 1.1.1.17). Catalysed by mannitol-1-phosphate 5-dehydrogenase: C1N74_12345.
  D-Mannitol 1-phosphate <=> Mannitol. D-Mannitol 1-phosphate + H2O <=> Mannitol + Orthophosphate (R02167, EC 3.1.3.22). Catalysed by mannitol-1-/sugar-/sorbitol-6-phosphatase: C1N74_10840.
  Mannitol => D-Mannitol 1-phosphate. Protein N(pi)-phospho-L-histidine + Mannitol <=> Protein histidine + D-Mannitol 1-phosphate (R02704, EC 2.7.1.197). Catalysed by mannitol PTS system EIIA component: C1N74_12340; mannitol PTS system EIICBA or EIICB component: C1N74_12335.

Modules complete in this genome
  GDP-L-Fuc biosynthesis, GDP-Man => GDP-L-Fuc (M01016)
  GDP-Man biosynthesis, Fru-6P => GDP-Man (M01000)
